Pentose phosphate pathway in Shigella dysenteriae Sd197
Subsystem of AGORA 1.03 Shigella dysenteriae Sd197, a genome-scale metabolic model of Shigella dysenteriae Sd197. It holds 26 reactions and 34 genes.

1. Deoxyribokinase, EC 2.7.1.15
   ATP + 2-deoxy-D-ribose => 2-deoxy-D-ribose 5-phosphate(2-) + ADP + H+  (cytosol)
   Genes: g.231.peg.4281

2. 2-Deoxy-D-ribose-5-phosphate acetaldehyde-lyase
   2-deoxy-D-ribose 5-phosphate(2-) <=> acetaldehyde + Glyceraldehyde 3-phosphate  (cytosol)
   Genes: g.231.peg.4239

3. 2-dehydro-3-deoxy-D-gluconate-6-phosphate
   2-Dehydro-3-deoxy-D-gluconate 6-phosphate <=> Glyceraldehyde 3-phosphate + pyruvate  (cytosol)
   Genes: 300267.13.peg.1338

4. Transaldolase, EC 2.2.1.2
   Glyceraldehyde 3-phosphate + Sedoheptulose 7-phosphate <=> D-Erythrose 4-phosphate + D-Fructose 6-phosphate  (cytosol)
   Genes: 300267.13.peg.3185 or 300267.13.peg.3186 or 300267.13.peg.4471 or 300267.13.peg.8 or 300267.13.peg.876

5. Sedoheptulose 1,7-bisphosphate D-glyceraldehyde-3-phosphate-lyase, EC 4.1.2, 4.1.2.13
   Sedoheptulose 1,7-bisphosphate <=> Dihydroxyacetone phosphate + D-Erythrose 4-phosphate  (cytosol)
   Genes: g.231.peg.3249 or g.231.peg.1139

6. Transketolase, EC 2.2.1.1
   D-Erythrose 4-phosphate + D-xylulose 5-phosphate(2-) <=> D-Fructose 6-phosphate + Glyceraldehyde 3-phosphate  (cytosol)
   Genes: 300267.13.peg.3192 or 300267.13.peg.3193 or 300267.13.peg.3750

7. Transketolase, EC 2.2.1.1
   alpha-D-Ribose 5-phosphate + D-xylulose 5-phosphate(2-) <=> Glyceraldehyde 3-phosphate + Sedoheptulose 7-phosphate  (cytosol)
   Genes: 300267.13.peg.3192 or 300267.13.peg.3193 or 300267.13.peg.3750

8. ATPSedoheptulose 7-phosphate 1-phosphotransferase, EC 2.7.1, 2.7.1.11
   ATP + Sedoheptulose 7-phosphate => ADP + H+ + Sedoheptulose 1,7-bisphosphate  (cytosol)
   Genes: g.231.peg.3557

9. 2-Deoxy-D-Ribose 1-Phosphate 1, 5-Phosphomutase Ec:5.4.2.7
   2-Deoxy-D-ribose 1-phosphate <=> 2-deoxy-D-ribose 5-phosphate(2-)  (cytosol)
   Genes: g.231.peg.4407 or g.231.peg.4911

10. beta-D-Glucose-6-phosphateNADP+ 1-oxoreductase, EC 1.1.1.363, 1.1.1.49
   beta-D-glucose 6-phosphate + NADP+ <=> 6-phospho-D-glucono-1,5-lactone + H+ + NADPH  (cytosol)
   Genes: 300267.13.peg.1340

11. Glucose 6-Phosphate Dehydrogenase, EC 1.1.1.363, 1.1.1.49
   D-Glucose 6-phosphate + NADP+ <=> 6-phospho-D-glucono-1,5-lactone + H+ + NADPH  (cytosol)
   Genes: 300267.13.peg.1340

12. 6-Phosphogluconolactonase, EC 3.1.1.31
   6-phospho-D-glucono-1,5-lactone + H2O => 6-Phospho-D-gluconate + H+  (cytosol)
   Genes: 300267.13.peg.2424

13. 6-phosphogluconate dehydratase, EC 4.2.1.12
   6-Phospho-D-gluconate => 2-Dehydro-3-deoxy-D-gluconate 6-phosphate + H2O  (cytosol)
   Genes: 300267.13.peg.1339

14. Phosphogluconate Dehydrogenase, EC 1.1.1.351, 1.1.1.44
   6-Phospho-D-gluconate + NADP+ => CO2 + NADPH + D-ribulose 5-phosphate(2-)  (cytosol)
   Genes: 300267.13.peg.2676

15. Ribulose 5-Phosphate 3-Epimerase, EC 5.1.3.1
   D-ribulose 5-phosphate(2-) <=> D-xylulose 5-phosphate(2-)  (cytosol)
   Genes: g.231.peg.3829 or g.231.peg.1291

16. Ribose-5-Phosphate Isomerase, EC 5.3.1.6
   alpha-D-Ribose 5-phosphate <=> D-ribulose 5-phosphate(2-)  (cytosol)
   Genes: 300267.13.peg.3785

17. phosphogluconate dehydrogenase, NAD-dependent
   6-Phospho-D-gluconate + NAD+ => CO2 + NADH + D-ribulose 5-phosphate(2-)  (cytosol)
   Genes: g.231.peg.1777

18. Glucose dehydrogenase (ubiquinone-8 as acceptor)
   D-glucose [extracellular space] + H2O [extracellular space] + Ubiquinone-8 [cytosol] => D-gluconate [extracellular space] + H+ [extracellular space] + Ubiquinol-8 [cytosol]
   Genes: g.231.peg.3018 or g.231.peg.2592 or g.231.peg.2891

19. gluconokinase, EC 2.7.1.12
   ATP + D-gluconate => 6-Phospho-D-gluconate + ADP + H+  (cytosol)
   Genes: g.231.peg.3586 or g.231.peg.3586

20. beta-D-Glucose:quinone 1-oxoreductase (menaquinone)
   beta D-glucose + Menaquinone 8 <=> Gluconolactone + Menaquinol 8  (cytosol)
   Genes: 300267.13.peg.33 or 300267.13.peg.36 or 300267.13.peg.37

21. beta-D-Glucose:quinone 1-oxoreductase (ubiquinone)
   beta D-glucose + Ubiquinone-8 <=> Gluconolactone + Ubiquinol-8  (cytosol)
   Genes: 300267.13.peg.33 or 300267.13.peg.36 or 300267.13.peg.37

22. Phosphopentomutase, EC 5.4.2, 5.4.2.2, 5.4.2.7
   alpha-D-Ribose 1-phosphate <=> alpha-D-Ribose 5-phosphate  (cytosol)
   Genes: g.231.peg.4407 or g.231.peg.4911

23. Phosphoribosylpyrophosphate Synthetase, EC 2.7.6.1
   ATP + alpha-D-Ribose 5-phosphate <=> AMP + H+ + 5-Phospho-alpha-D-ribose 1-diphosphate  (cytosol)
   Genes: g.231.peg.469

24. Ribokinase, EC 2.7.1.15
   ATP + D-ribose => ADP + H+ + alpha-D-Ribose 5-phosphate  (cytosol)
   Genes: g.231.peg.4281

25. D-Ribulokinase
   ATP + D-ribulose => ADP + H+ + D-ribulose 5-phosphate(2-)  (cytosol)
   Genes: g.231.peg.483 or g.231.peg.1219

26. L-ribulokinase (L-ribulose), EC 2.7.1.16
   ATP + L-Ribulose => ADP + H+ + L-Ribulose 5-phosphate  (cytosol)
   Genes: g.231.peg.483

Genes: g.231.peg.4281, g.231.peg.4239, 300267.13.peg.1338, 300267.13.peg.1339, g.231.peg.3249, g.231.peg.1139, 300267.13.peg.1340, g.231.peg.3018, g.231.peg.2592, g.231.peg.2891, 300267.13.peg.2676, g.231.peg.1777, g.231.peg.3586, 300267.13.peg.33, 300267.13.peg.36, 300267.13.peg.37, g.231.peg.3557, 300267.13.peg.2424, g.231.peg.4407, g.231.peg.4911, g.231.peg.469, g.231.peg.483, g.231.peg.1219, g.231.peg.3829, g.231.peg.1291, 300267.13.peg.3785, 300267.13.peg.3185, 300267.13.peg.3186, 300267.13.peg.4471, 300267.13.peg.8, 300267.13.peg.876, 300267.13.peg.3192, 300267.13.peg.3193, 300267.13.peg.3750